One subsystem of YL27 (AGStecher/OMM12-Resource), a genome-scale metabolic model of an organism or community that the file does not name: 7 reactions and 1 gene.

1. L-Cysteine hydrogen-sulfide-lyase (deaminating; pyruvate-forming), EC 4.4.1.1, 4.2.1.15
   H2O + L-Cysteine → Pyruvate + H+ + NH3 + H2S  (cytosol)
   Genes: QQR08309_1

2. L-Cystine L-Cysteine-lyase (deaminating), EC 4.4.1.1, 4.2.1.15
   H2O + L-Cystine ⇌ Pyruvate + NH3 + Thiocysteine  (cytosol)
   Genes: QQR08309_1

3. Cystathionine L-homocysteine-lyase (deaminating), EC 4.4.1.13, 4.4.1.6, 4.4.1.8
   H2O + Cystathionine → Pyruvate + NH3 + Homocysteine  (cytosol)
   Genes: QQR08309_1

4. Selenocystathionine L-homocysteine-lyase (deaminating), EC 4.4.1.13, 4.4.1.6, 4.4.1.8
   H2O + Selenocystathionine → Pyruvate + NH3 + Selenohomocysteine  (cytosol)
   Genes: QQR08309_1

5. S-Alkyl-L-cysteine alkylthiol-lyase (deaminating), EC 4.4.1.13, 4.4.1.6, 4.4.1.8
   H+ + H2O + S-Alkyl-L-cysteine → Pyruvate + NH3 + Alkyl thiol  (cytosol)
   Genes: QQR08309_1

6. RS-CH2-CH(NH3+)COO- thiol-lyase (deaminating), EC 4.4.1.13, 4.4.1.6, 4.4.1.8
   H+ + H2O + S-Aryl-L-cysteine → Pyruvate + NH3 + RSH  (cytosol)
   Genes: QQR08309_1

7. L-cystathionine L-homocysteine-lyase (deaminating; pyruvate-forming), EC 4.4.1.13, 4.4.1.6, 4.4.1.8
   H2O + (2R)-2-azaniumyl-4-{[(2R)-2-azaniumyl-2-carboxylatoethyl]sulfanyl}butanoate → Pyruvate + NH3 + Homocysteine  (cytosol)
   Genes: QQR08309_1

Subsystem: glutathione-mediated detoxification II